De Novo Triacylglycerol Biosynthesis TG(18:1(9Z)/18:3(6Z,9Z,12Z)/20:1(11Z)) (SMP0075173, PW076189)

Organism: Bos taurus
Category: Metabolic

Summary:
A triglyceride (TG, triacylglycerol, TAG, or triacylglyceride) is an ester derived from glycerol and three fatty acids. Triglycerides are the main constituents of body fat in humans and other animals, as well as vegetable fat. They are also present in the blood to enable the bidirectional transference of adipose fat and blood glucose from the liver, and are a major component of human skin oils (Wikipedia). De novo biosynthesis of triglycerides is also known as the phosphatidic acid pathway, and it is mainly associated with the liver and adipose tissue. All membrane-localized enzymes are coloured dark green in the image. First, dihydroxyacetone phosphate (or glycerone phosphate) from glycolysis is used by the cytosolic enzyme glycerol-3-phosphate dehydrogenase [NAD(+)] to synthesize sn-glycerol 3-phosphate. Second, the mitochondrial outer membrane enzyme glycerol-3-phosphate acyltransferase esterifies an acyl-group to the sn-1 position of sn-glycerol 3-phosphate to form 1-acyl-sn-glycerol 3-phosphate (lysophosphatidic acid or LPA). The next three steps are localized to the endoplasmic reticulum membrane. The enzyme 1-acyl-sn-glycerol-3-phosphate acyltransferase converts LPA into phosphatidic acid (1,2-diacyl-sn-glycerol 3-phosphate) by esterifying an acyl-group to the sn-2 position of the glycerol backbone. Next, magnesium-dependent phosphatidate phosphatase catalyzes the conversion of phosphatidic acid into diacylglycerol. Last, the enzyme diacylglycerol O-acyltransferase synthesizes triacylglycerol from diacylglycerol and a fatty acyl-CoA.

Proteins:
Glycerol-3-phosphate dehydrogenase [NAD(+)], cytoplasmic (GPD1, Q5EA88); Dihydroxyacetone phosphate acyltransferase (GNPAT, A4IF87); Lipin 1 (LPIN1, E1BPE8); Diacylglycerol O-acyltransferase 1 (DGAT1, Q8MK44); 1-acyl-sn-glycerol-3-phosphate acyltransferase alpha (AGPAT1, Q95JH2)

Metabolites:
Coenzyme A; DG(18:1(9Z)/18:3(6Z,9Z,12Z)/0:0); Dihydroxyacetone phosphate; Glycerol 3-phosphate; Gondoyl-CoA; Hydrogen Ion; LPA(18:1(9Z)/0:0); NAD; NADH; Oleoyl-CoA; PA(18:1(9Z)/18:3(6Z,9Z,12Z)); Phosphate; TG(18:1(9Z)/18:3(6Z,9Z,12Z)/20:1(11Z)); Water; gamma-Linolenoyl-CoA

Reactions and transport:
1. NADH + Dihydroxyacetone phosphate + Hydrogen Ion => NAD + Glycerol 3-phosphate; enzyme: Glycerol-3-phosphate dehydrogenase [NAD(+)], cytoplasmic (GPD1)
2. Oleoyl-CoA + Glycerol 3-phosphate => Coenzyme A + LPA(18:1(9Z)/0:0); enzyme: Dihydroxyacetone phosphate acyltransferase (GNPAT)
3. Transport: LPA(18:1(9Z)/0:0) [Mitochondrial Outer Membrane] => LPA(18:1(9Z)/0:0) [Endoplasmic Reticulum Membrane]
4. LPA(18:1(9Z)/0:0) + gamma-Linolenoyl-CoA => Coenzyme A + PA(18:1(9Z)/18:3(6Z,9Z,12Z)); enzyme: 1-acyl-sn-glycerol-3-phosphate acyltransferase alpha (AGPAT1)
5. Water + PA(18:1(9Z)/18:3(6Z,9Z,12Z)) => DG(18:1(9Z)/18:3(6Z,9Z,12Z)/0:0) + Phosphate; enzyme: Lipin 1 (LPIN1)
6. Gondoyl-CoA + DG(18:1(9Z)/18:3(6Z,9Z,12Z)/0:0) => Coenzyme A + TG(18:1(9Z)/18:3(6Z,9Z,12Z)/20:1(11Z)); enzyme: Diacylglycerol O-acyltransferase 1 (DGAT1)

Linked pathways:
Glycolysis via Dihydroxyacetone phosphate